A KEGG organism pathway
Organism: Yersinia similis (Prokaryotes > Bacteria > Enterobacteria > Yersinia)
The steps and any description are KEGG's general ones. This genome's genes are matched to them by orthology.

[Reaction sequence 1]
1) Sulfate => Adenylyl sulfate. ATP + Sulfate <=> Diphosphate + Adenylyl sulfate (R00529, EC 2.7.7.4). Catalysed by sulfate adenylyltransferase subunit 1: cysN (BF17_12135); sulfate adenylyltransferase subunit 2: BF17_12130.
2) Adenylyl sulfate => 3'-Phosphoadenylyl sulfate. ATP + Adenylyl sulfate <=> ADP + 3'-Phosphoadenylyl sulfate (R00509, EC 2.7.1.25). Catalysed by adenylylsulfate kinase: BF17_12140.
3) 3'-Phosphoadenylyl sulfate => Sulfite. Thioredoxin + 3'-Phosphoadenylyl sulfate <=> Thioredoxin disulfide + Sulfite + Adenosine 3',5'-bisphosphate (R02021, EC 1.8.4.8). Catalysed by phosphoadenosine phosphosulfate reductase: BF17_12110.
4) Sulfite => Hydrogen sulfide. Hydrogen sulfide + 3 NADP+ + 3 H2O <=> Sulfite + 3 NADPH + 3 H+ (R00858, EC 1.8.1.2). Catalysed by sulfite reductase (NADPH) flavoprotein alpha-component: cysJ (BF17_12100); sulfite reductase (NADPH) hemoprotein beta-component: BF17_12105.

[Further reactions]
  Hydrogen sulfide => L-Cysteine. O-Acetyl-L-serine + Hydrogen sulfide <=> L-Cysteine + Acetate (R00897, EC 2.5.1.47). Catalysed by cysteine synthase: BF17_07140, BF17_13250, BF17_23105.

Name of this pathway: Sulfur cycle - Yersinia similis
KEGG pathway ysi01320
Class: Pathway map

[Modules complete in this genome]
  Cysteine biosynthesis, serine => cysteine (M00021)
  Assimilatory sulfate reduction, sulfate => H2S (M00176)
